# Degradation of aromatic compounds - Chlamydia serpentis
KEGG pathway csee01220
Organism: Chlamydia serpentis (Prokaryotes > Bacteria > Chlamydiota > Chlamydia)
Derived from the reference map by orthology, which does not show that the pathway is active here.
Class: Pathway map

Microorganisms are known to be capable of degrading diverse chemical substances including man-made chemicals in the environment that are mostly aromatic compounds. This diagram illustrates combination patterns of reaction modules for biodegradation of aromatic compounds, consisting of three main types of ring dihydroxylation modules, followed by meta- or ortho-cleavage modules, together with an optional preprocessing module for converting methyl group to carboxyl group on the aromatic ring.

## Reactions
Phenol => 4-Hydroxybenzoate. 4-Hydroxybenzoate <=> Phenol + CO2 (R01238, EC 4.1.1.61). Catalysed by flavin prenyltransferase: bsdB (C10C_0236).
